EMBL GEMs Bifidobacterium dentium JCM 1195 DSM 20436: Glycerophospholipid metabolism
Organism: Bifidobacterium dentium JCM 1195 DSM 20436
94 reactions and 9 genes.
The model file names no subsystems; reactions are grouped by the subsystem or pathway that their identifiers have in BiGG, VMH, KEGG or MetaCyc, so a group may be only a fragment of its pathway.

- Acetol + H+ + Nicotinamide adenine dinucleotide - reduced → (R)-Propane-1,2-diol + Nicotinamide adenine dinucleotide in the cytosol. Aldose reductase (acetol), encoded by BBDE_RS03445.
- 1,2-Diacyl-sn-glycerol (didodecanoyl, n-C12:0) + ATP → ADP + H+ + 1,2-didodecanoyl-sn-glycerol 3-phosphate in the cytosol. Diacylglycerol kinase (n-C12:0), no gene assigned.
- CTP + H+ + 1,2-didodecanoyl-sn-glycerol 3-phosphate → CDP-1,2-didodecanoylglycerol + Diphosphate in the cytosol. CDP-diacylglycerol synthetase (n-C12:0) (EC 2.7.7.41), encoded by WP_003840054.1.
- CDP-1,2-didodecanoylglycerol + Glycerol 3-phosphate → CMP + H+ + Phosphatidylglycerophosphate (didodecanoyl, n-C12:0) in the cytosol. Phosphatidylglycerol synthase (n-C12:0) (EC 2.7.8.5), encoded by pgsA.
- 1,2-Diacyl-sn-glycerol (ditetradecanoyl, n-C14:0) + ATP → ADP + H+ + 1,2-ditetradecanoyl-sn-glycerol 3-phosphate in the cytosol. Diacylglycerol kinase (n-C14:0), no gene assigned.
- CTP + H+ + 1,2-ditetradecanoyl-sn-glycerol 3-phosphate → CDP-1,2-ditetradecanoylglycerol + Diphosphate in the cytosol. CDP-diacylglycerol synthetase (n-C14:0) (EC 2.7.7.41), encoded by WP_003840054.1.
- CDP-1,2-ditetradecanoylglycerol + Glycerol 3-phosphate → CMP + H+ + Phosphatidylglycerophosphate (ditetradecanoyl, n-C14:0) in the cytosol. Phosphatidylglycerol synthase (n-C14:0), encoded by pgsA.
- 1,2-Diacyl-sn-glycerol (dihexadec-9-enoyl, n-C16:1) + ATP → ADP + H+ + 1,2-dihexadec-9-enoyl-sn-glycerol 3-phosphate in the cytosol. Diacylglycerol kinase (n-C16:1), no gene assigned.
- CTP + H+ + 1,2-dihexadec-9-enoyl-sn-glycerol 3-phosphate → CDP-1,2-dihexadec-9-enoylglycerol + Diphosphate in the cytosol. CDP-diacylglycerol synthetase (n-C16:1) (EC 2.7.7.41), encoded by WP_003840054.1.
- CDP-1,2-dihexadec-9-enoylglycerol + Glycerol 3-phosphate → CMP + H+ + Phosphatidylglycerophosphate (dihexadec-9-enoyl, n-C16:1) in the cytosol. Phosphatidylglycerol synthase (n-C16:1) (EC 2.7.8.5), encoded by pgsA.
- 1,2-Diacyl-sn-glycerol (dioctadec-11-enoyl, n-C18:1) + ATP → ADP + H+ + 1,2-dioctadec-11-enoyl-sn-glycerol 3-phosphate in the cytosol. Diacylglycerol kinase (n-C18:1), no gene assigned.
- CTP + H+ + 1,2-dioctadec-11-enoyl-sn-glycerol 3-phosphate → CDP-1,2-dioctadec-11-enoylglycerol + Diphosphate in the cytosol. CDP-diacylglycerol synthetase (n-C18:1) (EC 2.7.7.41), encoded by WP_003840054.1.
- CDP-1,2-dioctadec-11-enoylglycerol + Glycerol 3-phosphate → CMP + H+ + Phosphatidylglycerophosphate (dioctadec-11-enoyl, n-C18:1) in the cytosol. Phosphatidylglycerol synthase (n-C18:1) (EC 2.7.8.5), encoded by pgsA.
- 2-tetradec-7-enoyl-sn-glycerol 3-phosphate + H2O → Glycerol 3-phosphate + 2 H+ + Tetradecenoate (n-C14:1) in the cytosol. Lysophospholipase L2 (2-acylglycerophosphotidate, n-C14:1) (EC 3.1.1.5), encoded by WP_003838042.1.
- Dodecanoyl-ACP (n-C12:0ACP) + Glycerol 3-phosphate → 1-dodecanoyl-sn-glycerol 3-phosphate + Acyl carrier protein in the cytosol. Glycerol-3-phosphate acyltransferase (C12:0) (EC 2.3.1.15), no gene assigned.
- 1-dodecanoyl-sn-glycerol 3-phosphate + Dodecanoyl-ACP (n-C12:0ACP) → Acyl carrier protein + 1,2-didodecanoyl-sn-glycerol 3-phosphate in the cytosol. 1-tetradecanoyl-sn-glycerol 3-phosphate O-acyltransferase (n-C12:0) (EC 2.3.1.51), no gene assigned.
- Glycerol 3-phosphate + Myristoyl-ACP (n-C14:0ACP) → 1-tetradecanoyl-sn-glycerol 3-phosphate + Acyl carrier protein in the cytosol. Glycerol-3-phosphate acyltransferase (C14:0) (EC 2.3.1.15), no gene assigned.
- 1-tetradecanoyl-sn-glycerol 3-phosphate + Myristoyl-ACP (n-C14:0ACP) → Acyl carrier protein + 1,2-ditetradecanoyl-sn-glycerol 3-phosphate in the cytosol. 1-tetradecanoyl-sn-glycerol 3-phosphate O-acyltransferase (n-C14:0) (EC 2.3.1.51), no gene assigned.
- Glycerol 3-phosphate + Cis-tetradec-7-enoyl-[acyl-carrier protein] (n-C14:1) → 1-tetradec-7-enoyl-sn-glycerol 3-phosphate + Acyl carrier protein in the cytosol. Glycerol-3-phosphate acyltransferase (C14:1) (EC 2.3.1.15), no gene assigned.
- 1-tetradec-7-enoyl-sn-glycerol 3-phosphate + Cis-tetradec-7-enoyl-[acyl-carrier protein] (n-C14:1) → Acyl carrier protein + 1,2-ditetradec-7-enoyl-sn-glycerol 3-phosphate in the cytosol. 1-tetradec-7-enoyl-sn-glycerol 3-phosphate O-acyltransferase (n-C14:1) (EC 2.3.1.51), no gene assigned.
- CTP + H+ + 1,2-ditetradec-7-enoyl-sn-glycerol 3-phosphate → CDP-1,2-ditetradec-7-enoylglycerol + Diphosphate in the cytosol. CDP-diacylglycerol synthetase (n-C14:1) (EC 2.7.7.41), encoded by WP_003840054.1.
- CDP-1,2-ditetradec-7-enoylglycerol + Glycerol 3-phosphate → CMP + H+ + Phosphatidylglycerophosphate (ditetradec-7-enoyl, n-C14:1) in the cytosol. Phosphatidylglycerol synthase (n-C14:1), encoded by pgsA.
- Glycerol 3-phosphate + Palmitoyl-ACP (n-C16:0ACP) → 1-hexadecanoyl-sn-glycerol 3-phosphate + Acyl carrier protein in the cytosol. Glycerol-3-phosphate acyltransferase (C16:0) (EC 2.3.1.15), no gene assigned.
- 1-hexadecanoyl-sn-glycerol 3-phosphate + Palmitoyl-ACP (n-C16:0ACP) → Acyl carrier protein + 1,2-dihexadecanoyl-sn-glycerol 3-phosphate in the cytosol. 1-hexadecanoyl-sn-glycerol 3-phosphate O-acyltransferase (n-C16:0) (EC 2.3.1.51), encoded by BBDE_RS06860.
- CTP + H+ + 1,2-dihexadecanoyl-sn-glycerol 3-phosphate → CDP-1,2-dihexadecanoylglycerol + Diphosphate in the cytosol. CDP-diacylglycerol synthetase (n-C16:0) (EC 2.7.7.41), encoded by WP_003840054.1.
- CDP-1,2-dihexadecanoylglycerol + Glycerol 3-phosphate → CMP + H+ + Phosphatidylglycerophosphate (dihexadecanoyl, n-C16:0) in the cytosol. Phosphatidylglycerol synthase (n-C16:0) (EC 2.7.8.5), encoded by BBDE_RS05765 or pgsA.
- CDP-1,2-dihexadecanoylglycerol + L-Serine → CMP + H+ + Phosphatidylserine (dihexadecanoyl, n-C16:0) in the cytosol. Phosphatidylserine syntase (n-C16:0) (EC 2.7.8.8), no gene assigned.
- H+ + Phosphatidylserine (dihexadecanoyl, n-C16:0) → CO2 + Phosphatidylethanolamine (dihexadecanoyl, n-C16:0) in the cytosol. Phosphatidylserine decarboxylase (n-C16:0) (EC 4.1.1.65), no gene assigned.
- Glycerol 3-phosphate + Cis-hexadec-9-enoyl-[acyl-carrier protein] (n-C16:1) → 1-hexadec-9-enoyl-sn-glycerol 3-phosphate + Acyl carrier protein in the cytosol. Glycerol-3-phosphate acyltransferase (C16:1) (EC 2.3.1.15), no gene assigned.
- 1-hexadec-9-enoyl-sn-glycerol 3-phosphate + Cis-hexadec-9-enoyl-[acyl-carrier protein] (n-C16:1) → Acyl carrier protein + 1,2-dihexadec-9-enoyl-sn-glycerol 3-phosphate in the cytosol. 1-hexadec-7-enoyl-sn-glycerol 3-phosphate O-acyltransferase (n-C16:1) (EC 2.3.1.51), no gene assigned.
- Glycerol 3-phosphate + Octadecanoyl-ACP (n-C18:0ACP) → 1-octadecanoyl-sn-glycerol 3-phosphate + Acyl carrier protein in the cytosol. Glycerol-3-phosphate acyltransferase (C18:0) (EC 2.3.1.15), no gene assigned.
- 1-octadecanoyl-sn-glycerol 3-phosphate + Octadecanoyl-ACP (n-C18:0ACP) → Acyl carrier protein + 1,2-dioctadecanoyl-sn-glycerol 3-phosphate in the cytosol. 1-octadecanoyl-sn-glycerol 3-phosphate O-acyltransferase (n-C18:0) (EC 2.3.1.51), no gene assigned.
- CTP + H+ + 1,2-dioctadecanoyl-sn-glycerol 3-phosphate → CDP-1,2-dioctadecanoylglycerol + Diphosphate in the cytosol. CDP-diacylglycerol synthetase (n-C18:0) (EC 2.7.7.41), encoded by WP_003840054.1.
- CDP-1,2-dioctadecanoylglycerol + Glycerol 3-phosphate → CMP + H+ + Phosphatidylglycerophosphate (dioctadecanoyl, n-C18:0) in the cytosol. Phosphatidylglycerol synthase (n-C18:0) (EC 2.7.8.5), encoded by pgsA.
- CDP-1,2-dioctadecanoylglycerol + L-Serine → CMP + H+ + Phosphatidylserine (dioctadecanoyl, n-C18:0) in the cytosol. Phosphatidylserine syntase (n-C18:0) (EC 2.7.8.8), no gene assigned.
- H+ + Phosphatidylserine (dioctadecanoyl, n-C18:0) → CO2 + Phosphatidylethanolamine (dioctadecanoyl, n-C18:0) in the cytosol. Phosphatidylserine decarboxylase (n-C18:0) (EC 4.1.1.65), no gene assigned.
- Glycerol 3-phosphate + Cis-octadec-11-enoyl-[acyl-carrier protein] (n-C18:1) → 1-octadec-11-enoyl-sn-glycerol 3-phosphate + Acyl carrier protein in the cytosol. Glycerol-3-phosphate acyltransferase (C18:1) (EC 2.3.1.15), no gene assigned.
- 1-octadec-11-enoyl-sn-glycerol 3-phosphate + Cis-octadec-11-enoyl-[acyl-carrier protein] (n-C18:1) → Acyl carrier protein + 1,2-dioctadec-11-enoyl-sn-glycerol 3-phosphate in the cytosol. 1-octadec-7-enoyl-sn-glycerol 3-phosphate O-acyltransferase (n-C18:1) (EC 2.3.1.51), no gene assigned.
- Glycerol 3-phosphate + Nicotinamide adenine dinucleotide ⇌ Dihydroxyacetone phosphate + H+ + Nicotinamide adenine dinucleotide - reduced in the cytosol. Glycerol-3-phosphate dehydrogenase (NAD) (EC 1.1.1.94), encoded by BBDE_RS01365.
- 2-Acyl-sn-glycero-3-phosphoethanolamine (n-C14:1) + ATP + Tetradecenoate (n-C14:1) → AMP + Phosphatidylethanolamine (ditetradec-7-enoyl, n-C14:1) + Diphosphate in the cytosol. 2-acyl-glycerophospho-ethanolamine acyltransferase (n-C14:1), encoded by BBDE_RS05875.
- 2-Acyl-sn-glycero-3-phosphoglycerol (n-C14:1) + ATP + Tetradecenoate (n-C14:1) → AMP + Phosphatidylglycerol (ditetradec-7-enoyl, n-C14:1) + Diphosphate in the cytosol. 2-acyl-glycerophospho-glycerol acyltransferase (n-C14:1), encoded by BBDE_RS05875.
- 2-hexadecanoyl-sn-glycerol 3-phosphate + H2O → Glycerol 3-phosphate + 2 H+ + Hexadecanoate (n-C16:0) in the cytosol. Lysophospholipase L2 (2-acylglycerophosphotidate, n-C16:0) (EC 3.1.1.5), encoded by WP_003838042.1.
- 2-Acyl-sn-glycero-3-phosphoethanolamine (n-C16:0) + ATP + Hexadecanoate (n-C16:0) → AMP + Phosphatidylethanolamine (dihexadecanoyl, n-C16:0) + Diphosphate in the cytosol. 2-acyl-glycerophospho-ethanolamine acyltransferase (n-C16:0) (EC 2.3.1.40), encoded by BBDE_RS05875.
- 2-Acyl-sn-glycero-3-phosphoglycerol (n-C16:0) + ATP + Hexadecanoate (n-C16:0) → AMP + Phosphatidylglycerol (dihexadecanoyl, n-C16:0) + Diphosphate in the cytosol. 2-acyl-glycerophospho-glycerol acyltransferase (n-C16:0), encoded by BBDE_RS05875.
- 2-octadecanoyl-sn-glycerol 3-phosphate + H2O → Glycerol 3-phosphate + 2 H+ + Octadecanoate (n-C18:0) in the cytosol. Lysophospholipase L2 (2-acylglycerophosphotidate, n-C18:0) (EC 3.1.1.5), encoded by WP_003838042.1.
- 2-Acyl-sn-glycero-3-phosphoethanolamine (n-C18:0) + ATP + Octadecanoate (n-C18:0) → AMP + Phosphatidylethanolamine (dioctadecanoyl, n-C18:0) + Diphosphate in the cytosol. 2-acyl-glycerophospho-ethanolamine acyltransferase (n-C18:0) (EC 2.3.1.40), encoded by BBDE_RS05875.
- 2-Acyl-sn-glycero-3-phosphoglycerol (n-C18:0) + ATP + Octadecanoate (n-C18:0) → AMP + Phosphatidylglycerol (dioctadecanoyl, n-C18:0) + Diphosphate in the cytosol. 2-acyl-glycerophospho-glycerol acyltransferase (n-C18:0), encoded by BBDE_RS05875.
- 2-Acyl-sn-glycero-3-phosphoethanolamine (n-C16:0) + H2O → Sn-Glycero-3-phosphoethanolamine + H+ + Hexadecanoate (n-C16:0) in the cytosol. Lysophospholipase L2 (2-acylglycerophosphoethanolamine, n-C16:0) (EC 3.1.1.5), encoded by WP_003838042.1.
- Sn-Glycero-3-phosphoethanolamine + H2O → Ethanolamine + Glycerol 3-phosphate + H+ in the cytosol. Glycerophosphodiester phosphodiesterase (Glycerophosphoethanolamine) (EC 3.1.4.46), encoded by WP_003837794.1.
- 2-Acyl-sn-glycero-3-phosphoethanolamine (n-C18:0) + H2O → Sn-Glycero-3-phosphoethanolamine + H+ + Octadecanoate (n-C18:0) in the cytosol. Lysophospholipase L2 (2-acylglycerophosphoethanolamine, n-C18:0) (EC 3.1.1.5), encoded by WP_003838042.1.
- 2-Acyl-sn-glycero-3-phosphoglycerol (n-C12:0) + H2O → Dodecanoate (n-C12:0) + Glycerophosphoglycerol + H+ in the cytosol. Lysophospholipase L2 (2-acylglycerophosphoglycerol, n-C12:0), encoded by WP_003838042.1.
- 2-Acyl-sn-glycero-3-phosphoethanolamine (n-C12:0) + ATP + Dodecanoate (n-C12:0) → AMP + Phosphatidylethanolamine (didodecanoyl, n-C12:0) + Diphosphate in the cytosol. 2-acyl-glycerophospho-ethanolamine acyltransferase (n-C12:0), encoded by BBDE_RS05875.
- 2-Acyl-sn-glycero-3-phosphoglycerol (n-C12:0) + ATP + Dodecanoate (n-C12:0) → AMP + Phosphatidylglycerol (didodecanoyl, n-C12:0) + Diphosphate in the cytosol. 2-acyl-glycerophospho-glycerol acyltransferase (n-C12:0), encoded by BBDE_RS05875.
- Glycerophosphoglycerol + H2O → Glycerol + Glycerol 3-phosphate + H+ in the cytosol. Glycerophosphodiester phosphodiesterase (Glycerophosphoglycerol) (EC 3.1.4.46), encoded by WP_003837794.1.
- 2-Acyl-sn-glycero-3-phosphoglycerol (n-C14:0) + H2O → Glycerophosphoglycerol + H+ + Tetradecanoate (n-C14:0) in the cytosol. Lysophospholipase L2 (2-acylglycerophosphoglycerol, n-C14:0), encoded by WP_003838042.1.
- 2-Acyl-sn-glycero-3-phosphoethanolamine (n-C14:0) + ATP + Tetradecanoate (n-C14:0) → AMP + Phosphatidylethanolamine (ditetradecanoyl, n-C14:0) + Diphosphate in the cytosol. 2-acyl-glycerophospho-ethanolamine acyltransferase (n-C14:0), encoded by BBDE_RS05875.
- 2-Acyl-sn-glycero-3-phosphoglycerol (n-C14:0) + ATP + Tetradecanoate (n-C14:0) → AMP + Phosphatidylglycerol (ditetradecanoyl, n-C14:0) + Diphosphate in the cytosol. 2-acyl-glycerophospho-glycerol acyltransferase (n-C14:0), encoded by BBDE_RS05875.
- 2-Acyl-sn-glycero-3-phosphoglycerol (n-C14:1) + H2O → Glycerophosphoglycerol + H+ + Tetradecenoate (n-C14:1) in the cytosol. Lysophospholipase L2 (2-acylglycerophosphoglycerol, n-C14:1), encoded by WP_003838042.1.
- 2-Acyl-sn-glycero-3-phosphoglycerol (n-C16:0) + H2O → Glycerophosphoglycerol + H+ + Hexadecanoate (n-C16:0) in the cytosol. Lysophospholipase L2 (2-acylglycerophosphoglycerol, n-C16:0), encoded by WP_003838042.1.
- 2-Acyl-sn-glycero-3-phosphoglycerol (n-C16:1) + H2O → Glycerophosphoglycerol + H+ + Hexadecenoate (n-C16:1) in the cytosol. Lysophospholipase L2 (2-acylglycerophosphoglycerol, n-C16:1), encoded by WP_003838042.1.
- 2-Acyl-sn-glycero-3-phosphoethanolamine (n-C16:1) + ATP + Hexadecenoate (n-C16:1) → AMP + Phosphatidylethanolamine (dihexadec-9enoyl, n-C16:1) + Diphosphate in the cytosol. 2-acyl-glycerophospho-ethanolamine acyltransferase (n-C16:1), encoded by BBDE_RS05875.
- 2-Acyl-sn-glycero-3-phosphoglycerol (n-C16:1) + ATP + Hexadecenoate (n-C16:1) → AMP + Phosphatidylglycerol (dihexadec-9-enoyl, n-C16:1) + Diphosphate in the cytosol. 2-acyl-glycerophospho-glycerol acyltransferase (n-C16:1), encoded by BBDE_RS05875.
- 2-Acyl-sn-glycero-3-phosphoglycerol (n-C18:0) + H2O → Glycerophosphoglycerol + H+ + Octadecanoate (n-C18:0) in the cytosol. Lysophospholipase L2 (2-acylglycerophosphoglycerol, n-C18:0), encoded by WP_003838042.1.
- 2-Acyl-sn-glycero-3-phosphoglycerol (n-C18:1) + H2O → Glycerophosphoglycerol + H+ + Octadecenoate (n-C18:1) in the cytosol. Lysophospholipase L2 (2-acylglycerophosphoglycerol, n-C18:1), encoded by WP_003838042.1.
- 2-Acyl-sn-glycero-3-phosphoethanolamine (n-C18:1) + ATP + Octadecenoate (n-C18:1) → AMP + Phosphatidylethanolamine (dioctadec-11-enoyl, n-C18:1) + Diphosphate in the cytosol. 2-acyl-glycerophospho-ethanolamine acyltransferase (n-C18:1), encoded by BBDE_RS05875.
- 2-Acyl-sn-glycero-3-phosphoglycerol (n-C18:1) + ATP + Octadecenoate (n-C18:1) → AMP + Phosphatidylglycerol (dioctadec-11-enoyl, n-C18:1) + Diphosphate in the cytosol. 2-acyl-glycerophospho-glycerol acyltransferase (n-C18:1), encoded by BBDE_RS05875.
- H2O + 1,2-didodecanoyl-sn-glycerol 3-phosphate → 1,2-Diacyl-sn-glycerol (didodecanoyl, n-C12:0) + Phosphate in the periplasm. Phosphatidate phosphatase (periplasmic, n-C12:0), no gene assigned.
- H2O + 1,2-ditetradecanoyl-sn-glycerol 3-phosphate → 1,2-Diacyl-sn-glycerol (ditetradecanoyl, n-C14:0) + Phosphate in the periplasm. Phosphatidate phosphatase (periplasmic, n-C14:0), no gene assigned.
- H2O + 1,2-dihexadec-9-enoyl-sn-glycerol 3-phosphate → 1,2-Diacyl-sn-glycerol (dihexadec-9-enoyl, n-C16:1) + Phosphate in the periplasm. Phosphatidate phosphatase (periplasmic, n-C16:1), no gene assigned.
- H2O + 1,2-dioctadec-11-enoyl-sn-glycerol 3-phosphate → 1,2-Diacyl-sn-glycerol (dioctadec-11-enoyl, n-C18:1) + Phosphate in the periplasm. Phosphatidate phosphatase (periplasmic, n-C18:1), no gene assigned.
- H2O + Phosphatidylglycerophosphate (didodecanoyl, n-C12:0) → Phosphatidylglycerol (didodecanoyl, n-C12:0) + Phosphate in the periplasm. Phosphatidylglycerol phosphate phosphatase (periplasm, n-C14:0) (EC 3.1.3.27), no gene assigned.
- H2O + Phosphatidylglycerol (didodecanoyl, n-C12:0) → 2-Acyl-sn-glycero-3-phosphoglycerol (n-C12:0) + Dodecanoate (n-C12:0) + H+ in the periplasm. Phospholipase A1 (phosphatidylglycerol, n-C12:0) (periplasm), no gene assigned.
- H2O + Phosphatidylglycerophosphate (ditetradecanoyl, n-C14:0) → Phosphatidylglycerol (ditetradecanoyl, n-C14:0) + Phosphate in the periplasm. Phosphatidylglycerol phosphate phosphatase (periplasm, n-C14:0), no gene assigned.
- H2O + Phosphatidylglycerol (ditetradecanoyl, n-C14:0) → 2-Acyl-sn-glycero-3-phosphoglycerol (n-C14:0) + H+ + Tetradecanoate (n-C14:0) in the periplasm. Phospholipase A1 (phosphatidylglycerol, n-C14:0) (periplasm), no gene assigned.
- H2O + Phosphatidylglycerophosphate (ditetradec-7-enoyl, n-C14:1) → Phosphatidylglycerol (ditetradec-7-enoyl, n-C14:1) + Phosphate in the periplasm. Phosphatidylglycerol phosphate phosphatase (periplasm, n-C14:1), no gene assigned.
- H2O + Phosphatidylglycerol (ditetradec-7-enoyl, n-C14:1) → 2-Acyl-sn-glycero-3-phosphoglycerol (n-C14:1) + H+ + Tetradecenoate (n-C14:1) in the periplasm. Phospholipase A1 (phosphatidylglycerol, n-C14:1) (periplasm), no gene assigned.
- H2O + Phosphatidylglycerophosphate (dihexadecanoyl, n-C16:0) → Phosphatidylglycerol (dihexadecanoyl, n-C16:0) + Phosphate in the periplasm. Phosphatidylglycerol phosphate phosphatase (periplasm, n-C16:0) (EC 3.1.3.27), no gene assigned.
- H2O + Phosphatidylglycerol (dihexadecanoyl, n-C16:0) → 2-Acyl-sn-glycero-3-phosphoglycerol (n-C16:0) + H+ + Hexadecanoate (n-C16:0) in the periplasm. Phospholipase A1 (phosphatidylglycerol, n-C16:0) (periplasm), no gene assigned.
- H2O + Phosphatidylglycerophosphate (dihexadec-9-enoyl, n-C16:1) → Phosphatidylglycerol (dihexadec-9-enoyl, n-C16:1) + Phosphate in the periplasm. Phosphatidylglycerol phosphate phosphatase (periplasm, n-C16:1) (EC 3.1.3.27), no gene assigned.
- H2O + Phosphatidylglycerol (dihexadec-9-enoyl, n-C16:1) → 2-Acyl-sn-glycero-3-phosphoglycerol (n-C16:1) + H+ + Hexadecenoate (n-C16:1) in the periplasm. Phospholipase A1 (phosphatidylglycerol, n-C16:1) (periplasm), no gene assigned.
- H2O + Phosphatidylglycerophosphate (dioctadecanoyl, n-C18:0) → Phosphatidylglycerol (dioctadecanoyl, n-C18:0) + Phosphate in the periplasm. Phosphatidylglycerol phosphate phosphatase (periplasm, n-C18:0) (EC 3.1.3.27), no gene assigned.
- H2O + Phosphatidylglycerol (dioctadecanoyl, n-C18:0) → 2-Acyl-sn-glycero-3-phosphoglycerol (n-C18:0) + H+ + Octadecanoate (n-C18:0) in the periplasm. Phospholipase A1 (phosphatidylglycerol, n-C18:0) (periplasm), no gene assigned.
- H2O + Phosphatidylglycerophosphate (dioctadec-11-enoyl, n-C18:1) → Phosphatidylglycerol (dioctadec-11-enoyl, n-C18:1) + Phosphate in the periplasm. Phosphatidylglycerol phosphate phosphatase (periplasm, n-C18:1) (EC 3.1.3.27), no gene assigned.
- H2O + Phosphatidylglycerol (dioctadec-11-enoyl, n-C18:1) → 2-Acyl-sn-glycero-3-phosphoglycerol (n-C18:1) + H+ + Octadecenoate (n-C18:1) in the periplasm. Phospholipase A1 (phosphatidylglycerol, n-C18:1) (periplasm), no gene assigned.
- H2O + 1,2-ditetradec-7-enoyl-sn-glycerol 3-phosphate → 2-tetradec-7-enoyl-sn-glycerol 3-phosphate + Tetradecenoate (n-C14:1) in the periplasm. Phospholipase A1 (phosphatidate, n-C14:1) (periplasm) (EC 3.1.1.32), no gene assigned.
- H2O + 1,2-dihexadecanoyl-sn-glycerol 3-phosphate → 2-hexadecanoyl-sn-glycerol 3-phosphate + Hexadecanoate (n-C16:0) in the periplasm. Phospholipase A1 (phosphatidate, n-C16:0) (periplasm) (EC 3.1.1.32), no gene assigned.
- H2O + 1,2-dioctadecanoyl-sn-glycerol 3-phosphate → 2-octadecanoyl-sn-glycerol 3-phosphate + Octadecanoate (n-C18:0) in the periplasm. Phospholipase A1 (phosphatidate, n-C18:0) (periplasm) (EC 3.1.1.32), no gene assigned.
- H2O + Phosphatidylethanolamine (didodecanoyl, n-C12:0) → 2-Acyl-sn-glycero-3-phosphoethanolamine (n-C12:0) + Dodecanoate (n-C12:0) + H+ in the periplasm. Phospholipase A1 (phosphatidylethanolamine, n-C12:0) (periplasm), no gene assigned.
- H2O + Phosphatidylethanolamine (ditetradecanoyl, n-C14:0) → 2-Acyl-sn-glycero-3-phosphoethanolamine (n-C14:0) + H+ + Tetradecanoate (n-C14:0) in the periplasm. Phospholipase A1 (phosphatidylethanolamine, n-C14:0) (periplasm), no gene assigned.
- H2O + Phosphatidylethanolamine (ditetradec-7-enoyl, n-C14:1) → 2-Acyl-sn-glycero-3-phosphoethanolamine (n-C14:1) + H+ + Tetradecenoate (n-C14:1) in the periplasm. Phospholipase A1 (phosphatidylethanolamine, n-C14:1) (periplasm), no gene assigned.
- H2O + Phosphatidylethanolamine (dihexadecanoyl, n-C16:0) → 2-Acyl-sn-glycero-3-phosphoethanolamine (n-C16:0) + H+ + Hexadecanoate (n-C16:0) in the periplasm. Phospholipase A1 (phosphatidylethanolamine, n-C16:0) (periplasm) (EC 3.1.1.32), no gene assigned.
- H2O + Phosphatidylethanolamine (dihexadec-9enoyl, n-C16:1) → 2-Acyl-sn-glycero-3-phosphoethanolamine (n-C16:1) + H+ + Hexadecenoate (n-C16:1) in the periplasm. Phospholipase A1 (phosphatidylethanolamine, n-C16:1) (periplasm), no gene assigned.
- H2O + Phosphatidylethanolamine (dioctadecanoyl, n-C18:0) → 2-Acyl-sn-glycero-3-phosphoethanolamine (n-C18:0) + H+ + Octadecanoate (n-C18:0) in the periplasm. Phospholipase A1 (phosphatidylethanolamine, n-C18:0) (periplasm) (EC 3.1.1.32), no gene assigned.
- H2O + Phosphatidylethanolamine (dioctadec-11-enoyl, n-C18:1) → 2-Acyl-sn-glycero-3-phosphoethanolamine (n-C18:1) + H+ + Octadecenoate (n-C18:1) in the periplasm. Phospholipase A1 (phosphatidylethanolamine, n-C18:1) (periplasm), no gene assigned.